A KEGG organism pathway
Organism: Aeromonas veronii TH0426 (Prokaryotes > Bacteria > other Gammaproteobacteria > Aeromonas)
Genes are placed on KEGG's reference pathway by orthology. The organism may not use every step.

Reactions:
L-Tyrosine => L-Tyrosyl-tRNA(Tyr). ATP + L-Tyrosine + tRNA(Tyr) <=> AMP + Diphosphate + L-Tyrosyl-tRNA(Tyr) (R02918, EC 6.1.1.1). Catalysed by tyrosyl-tRNA synthetase: AMS64_02290, AMS64_17825.
L-Alanine => L-Alanyl-tRNA. ATP + L-Alanine + tRNA(Ala) <=> AMP + Diphosphate + L-Alanyl-tRNA (R03038, EC 6.1.1.7). Catalysed by alanyl-tRNA synthetase: AMS64_20035, AMS64_03580.
L-Arginine => L-Arginyl-tRNA(Arg). ATP + L-Arginine + tRNA(Arg) <=> AMP + Diphosphate + L-Arginyl-tRNA(Arg) (R03646, EC 6.1.1.19). Catalysed by arginyl-tRNA synthetase: AMS64_01550.
L-Asparagine => L-Asparaginyl-tRNA(Asn). ATP + L-Asparagine + tRNA(Asn) <=> AMP + Diphosphate + L-Asparaginyl-tRNA(Asn) (R03648, EC 6.1.1.22). Catalysed by asparaginyl-tRNA synthetase: AMS64_16275.
L-Cysteine => L-Cysteinyl-tRNA(Cys). ATP + L-Cysteine + tRNA(Cys) <=> AMP + Diphosphate + L-Cysteinyl-tRNA(Cys) (R03650, EC 6.1.1.16). Catalysed by cysteinyl-tRNA synthetase: cysS (AMS64_11885).
L-Glutamine => Glutaminyl-tRNA. ATP + L-Glutamine + tRNA(Gln) <=> AMP + Diphosphate + Glutaminyl-tRNA (R03652, EC 6.1.1.18). Catalysed by glutaminyl-tRNA synthetase: AMS64_16105.
Glycine => Glycyl-tRNA(Gly). ATP + Glycine + tRNA(Gly) <=> AMP + Diphosphate + Glycyl-tRNA(Gly) (R03654, EC 6.1.1.14). Catalysed by glycyl-tRNA synthetase alpha chain: AMS64_00885; glycyl-tRNA synthetase beta chain: AMS64_00880.
L-Histidine => L-Histidyl-tRNA(His). ATP + L-Histidine + tRNA(His) <=> AMP + Diphosphate + L-Histidyl-tRNA(His) (R03655, EC 6.1.1.21). Catalysed by histidyl-tRNA synthetase: AMS64_11590.
L-Isoleucine => L-Isoleucyl-tRNA(Ile). ATP + L-Isoleucine + tRNA(Ile) <=> AMP + Diphosphate + L-Isoleucyl-tRNA(Ile) (R03656, EC 6.1.1.5). Catalysed by isoleucyl-tRNA synthetase: ileS (AMS64_20190).
L-Leucine => L-Leucyl-tRNA. ATP + L-Leucine + tRNA(Leu) <=> AMP + Diphosphate + L-Leucyl-tRNA (R03657, EC 6.1.1.4). Catalysed by leucyl-tRNA synthetase: leuS (AMS64_06230).
L-Lysine => L-Lysyl-tRNA. ATP + L-Lysine + tRNA(Lys) <=> AMP + Diphosphate + L-Lysyl-tRNA (R03658, EC 6.1.1.6). Catalysed by lysyl-tRNA synthetase, class II: lysS (AMS64_06090).
L-Methionine => L-Methionyl-tRNA. ATP + L-Methionine + tRNA(Met) <=> AMP + Diphosphate + L-Methionyl-tRNA (R03659, EC 6.1.1.10). Catalysed by methionyl-tRNA synthetase: metG (AMS64_09190).
L-Methionyl-tRNA + 10-Formyltetrahydrofolate <=> Tetrahydrofolate + N-Formylmethionyl-tRNA (R03940, EC 2.1.2.9). Catalysed by methionyl-tRNA formyltransferase: fmt (AMS64_22350), AMS64_15065.
L-Phenylalanine => L-Phenylalanyl-tRNA(Phe). ATP + L-Phenylalanine + tRNA(Phe) <=> AMP + Diphosphate + L-Phenylalanyl-tRNA(Phe) (R03660, EC 6.1.1.20). Catalysed by phenylalanyl-tRNA synthetase alpha chain: AMS64_09330; phenylalanyl-tRNA synthetase beta chain: pheT (AMS64_09335).
L-Proline => L-Prolyl-tRNA(Pro). ATP + L-Proline + tRNA(Pro) <=> AMP + Diphosphate + L-Prolyl-tRNA(Pro) (R03661, EC 6.1.1.15). Catalysed by prolyl-tRNA synthetase: AMS64_04380.
L-Serine => L-Seryl-tRNA(Ser). ATP + L-Serine + tRNA(Ser) <=> AMP + Diphosphate + L-Seryl-tRNA(Ser) (R03662, EC 6.1.1.11). Catalysed by seryl-tRNA synthetase: AMS64_11125.
L-Threonine => L-Threonyl-tRNA(Thr). ATP + L-Threonine + tRNA(Thr) <=> AMP + Diphosphate + L-Threonyl-tRNA(Thr) (R03663, EC 6.1.1.3). Catalysed by threonyl-tRNA synthetase: thrS (AMS64_09310).
L-Tryptophan => L-Tryptophanyl-tRNA(Trp). ATP + L-Tryptophan + tRNA(Trp) <=> AMP + Diphosphate + L-Tryptophanyl-tRNA(Trp) (R03664, EC 6.1.1.2). Catalysed by tryptophanyl-tRNA synthetase: AMS64_00210, AMS64_06625.
L-Valine => L-Valyl-tRNA(Val). ATP + L-Valine + tRNA(Val) <=> AMP + Diphosphate + L-Valyl-tRNA(Val) (R03665, EC 6.1.1.9). Catalysed by valyl-tRNA synthetase: AMS64_02340.
L-Aspartate => L-Aspartyl-tRNA(Asp). tRNA(Asp) + L-Aspartate + ATP <=> L-Aspartyl-tRNA(Asp) + Diphosphate + AMP (R05577, EC 6.1.1.12). Catalysed by aspartyl-tRNA synthetase: AMS64_12785.
L-Glutamate => L-Glutamyl-tRNA(Glu). tRNA(Glu) + L-Glutamate + ATP <=> L-Glutamyl-tRNA(Glu) + Diphosphate + AMP (R05578, EC 6.1.1.17). Catalysed by glutamyl-tRNA synthetase: AMS64_19190.
L-Serine => L-Seryl-tRNA(Sec). ATP + L-Serine + tRNA(Sec) <=> AMP + Diphosphate + L-Seryl-tRNA(Sec) (R08218, EC 6.1.1.11). Catalysed by seryl-tRNA synthetase: AMS64_11125.
L-Seryl-tRNA(Sec) => L-Selenocysteinyl-tRNA(Sec). L-Seryl-tRNA(Sec) + Selenophosphoric acid <=> L-Selenocysteinyl-tRNA(Sec) + Orthophosphate (R08219, EC 2.9.1.1). Catalysed by L-seryl-tRNA(Ser) seleniumtransferase: AMS64_10285, AMS64_02860.

Other genes on the map:
AMS64_05945: tRNA-Ala [K14218]
AMS64_05950: tRNA-Ala [K14218]
AMS64_05955: tRNA-Ala [K14218]
AMS64_05960: tRNA-Ala [K14218]
AMS64_05965: tRNA-Ala [K14218]
AMS64_18385: tRNA-Arg [K14219]
AMS64_00310: tRNA-Arg [K14219]
AMS64_03600: tRNA-Arg [K14219]
AMS64_03605: tRNA-Arg [K14219]
AMS64_03610: tRNA-Arg [K14219]
AMS64_11210: tRNA-Arg [K14219]
AMS64_08615: tRNA-Asn [K14220]
AMS64_03455: tRNA-Asn [K14220]
AMS64_05620: tRNA-Asn [K14220]
AMS64_14110: tRNA-Asn [K14220]
AMS64_14115: tRNA-Asn [K14220]
AMS64_14195: tRNA-Asn [K14220]
AMS64_00985: tRNA-Asp [K14221]
AMS64_02110: tRNA-Asp [K14221]
AMS64_03700: tRNA-Asp [K14221]
AMS64_21660: tRNA-Asp [K14221]
AMS64_07045: tRNA-Cys [K14222]
AMS64_12315: tRNA-Cys [K14222]
AMS64_06750: tRNA-Gln [K14223]
AMS64_06760: tRNA-Gln [K14223]
AMS64_06765: tRNA-Gln [K14223]
AMS64_06770: tRNA-Gln [K14223]
AMS64_06800: tRNA-Gln [K14223]
AMS64_00125: tRNA-Glu [K14224]
AMS64_00645: tRNA-Glu [K14224]
AMS64_00970: tRNA-Glu [K14224]
AMS64_01315: tRNA-Glu [K14224]
AMS64_02090: tRNA-Glu [K14224]
AMS64_03685: tRNA-Glu [K14224]
AMS64_05280: tRNA-Glu [K14224]
AMS64_19760: tRNA-Glu [K14224]
AMS64_20865: tRNA-Glu [K14224]
AMS64_21675: tRNA-Glu [K14224]
AMS64_16980: tRNA-Gly [K14225]
AMS64_07040: tRNA-Gly [K14225]
AMS64_16985: tRNA-Gly [K14225]
AMS64_12320: tRNA-Gly [K14225]
AMS64_19210: tRNA-Gly [K14225]
AMS64_19215: tRNA-Gly [K14225]
AMS64_19220: tRNA-Gly [K14225]
AMS64_19225: tRNA-Gly [K14225]
AMS64_19230: tRNA-Gly [K14225]
AMS64_19235: tRNA-Gly [K14225]
AMS64_19240: tRNA-Gly [K14225]
AMS64_21785: tRNA-Gly [K14225]
AMS64_00305: tRNA-His [K14226]
AMS64_11215: tRNA-His [K14226]
AMS64_20765: tRNA-Leu [K14228]
AMS64_20770: tRNA-Leu [K14228]
AMS64_00300: tRNA-Leu [K14228]
AMS64_02370: tRNA-Leu [K14228]
AMS64_06730: tRNA-Leu [K14228]
AMS64_12310: tRNA-Leu [K14228]
AMS64_18790: tRNA-Leu [K14228]
AMS64_20775: tRNA-Leu [K14228]
AMS64_20780: tRNA-Leu [K14228]
AMS64_20785: tRNA-Leu [K14228]
AMS64_20790: tRNA-Leu [K14228]
AMS64_20795: tRNA-Leu [K14228]
AMS64_04515: tRNA-Lys [K14229]
AMS64_04525: tRNA-Lys [K14229]
AMS64_04535: tRNA-Lys [K14229]
AMS64_04545: tRNA-Lys [K14229]
AMS64_04555: tRNA-Lys [K14229]
AMS64_08445: tRNA-Met [K14230]
AMS64_08450: tRNA-Met [K14230]
AMS64_06735: tRNA-Met [K14230]
AMS64_06745: tRNA-Met [K14230]
AMS64_06755: tRNA-Met [K14230]
AMS64_06775: tRNA-Met [K14230]
AMS64_08455: tRNA-Met [K14230]
AMS64_08460: tRNA-Met [K14230]
AMS64_18785: tRNA-Met [K14230]
AMS64_19835: tRNA-Met [K14230]
AMS64_03440: tRNA-Phe [K14231]
AMS64_03450: tRNA-Phe [K14231]
AMS64_05615: tRNA-Phe [K14231]
AMS64_11205: tRNA-Pro [K14232]
AMS64_00295: tRNA-Pro [K14232]
AMS64_01725: tRNA-Pro [K14232]
AMS64_15210: tRNA-Pro [K14232]
AMS64_15430: tRNA-Pro [K14232]
AMS64_11330: tRNA-Ser [K14233]
AMS64_13160: tRNA-Ser [K14233]
AMS64_03595: tRNA-Ser [K14233]
AMS64_14100: tRNA-Ser [K14233]
AMS64_14435: tRNA-Ser [K14233]
AMS64_17275: tRNA-Ser [K14233]
AMS64_20850: tRNA-Ser [K14233]
AMS64_00110: tRNA-Thr [K14234]
AMS64_03445: tRNA-Thr [K14234]
AMS64_13665: tRNA-Thr [K14234]
AMS64_00100: tRNA-Thr [K14234]
AMS64_00660: tRNA-Thr [K14234]
AMS64_21775: tRNA-Trp [K14235]
AMS64_22215: tRNA-Trp [K14235]
AMS64_06960: tRNA-Tyr [K14236]
AMS64_06965: tRNA-Tyr [K14236]
AMS64_06970: tRNA-Tyr [K14236]
AMS64_15995: tRNA-Tyr [K14236]
AMS64_16000: tRNA-Tyr [K14236]
AMS64_21790: tRNA-Tyr [K14236]
AMS64_04520: tRNA-Val [K14237]
AMS64_08710: tRNA-Val [K14237]
AMS64_08715: tRNA-Val [K14237]
AMS64_08720: tRNA-Val [K14237]
AMS64_08725: tRNA-Val [K14237]
AMS64_08730: tRNA-Val [K14237]
AMS64_04530: tRNA-Val [K14237]
AMS64_04540: tRNA-Val [K14237]
AMS64_04550: tRNA-Val [K14237]
AMS64_04560: tRNA-Val [K14237]

The pathway described above: Aminoacyl-tRNA biosynthesis - Aeromonas veronii TH0426
KEGG pathway avo00970
Class: Genetic Information Processing > Translation
